One subsystem of m_model (jdtibochab/coralme-models), a genome-scale metabolic model of an organism or community that the file does not name: 5 reactions and 6 genes.

1. Dihydrofolate reductase, EC 1.5.1.3
   NADPH + H+ + 7,8-Dihydrofolate <=> 5,6,7,8-Tetrahydrofolate + NADP+  (cytosol)
   Genes: B488_RS03085

2. Phosphoribosylglycinamide formyltransferase, EC 2.1.2.2
   N1-(5-Phospho-D-ribosyl)glycinamide + 10-Formyltetrahydrofolate <=> N2-Formyl-N1-(5-phospho-D-ribosyl)glycinamide + H+ + 5,6,7,8-Tetrahydrofolate  (cytosol)
   Genes: B488_RS05230 or B488_10070 or B488_RS06480

3. Methylenetetrahydrofolate dehydrogenase (NADP), EC 1.5.1.5
   NADP+ + 5,10-Methylenetetrahydrofolate <=> NADPH + 5,10-Methenyltetrahydrofolate  (cytosol)
   Genes: B488_RS01915

4. Methenyltetrahydrofolate cyclohydrolase, EC 1.5.1.15, 3.5.4.9
   H2O + 5,10-Methenyltetrahydrofolate <=> 10-Formyltetrahydrofolate + H+  (cytosol)
   Genes: B488_RS01915

5. Formyltetrahydrofolate deformylase, EC 3.5.1.10
   H2O + 10-Formyltetrahydrofolate => 5,6,7,8-Tetrahydrofolate + Formate + H+  (cytosol)
   Genes: B488_RS04600 or B488_RS04600

Subsystem: One Carbon pool by folate